# Cobalamin transport and metabolism - Pseudomonas putida F1
KEGG pathway ppf04980
Organism: Pseudomonas putida F1 (Prokaryotes > Bacteria > other Gammaproteobacteria > Pseudomonas)
Derived from the reference map by orthology, which does not show that the pathway is active here.
Class: Organismal Systems > Digestive system

Interactions and regulation (reference wiring, genes placed by orthology):
* Key: -> activation, -| inhibition, => induced expression, =| repressed expression, --- binding, -+- dissociation, ..> indirect effect, -/- lost interaction, ... state change.
* Pput_4375 [MMAB] -> Cob(II)alamin (binding/association)

Genes:
* Pput_4375: ATP:cob(I)alamin adenosyltransferase [K00798; EC 2.5.1.17]
* Pput_3320: methionine synthase (B12-dependent) [K00548; EC 2.1.1.13]
